iMT1026 (desmondlun/MOST): Oxidative Phosphorylation
Organism: an organism or community that the file does not name
20 reactions.

1. NADH dehydrogenase, mitochondrial
   5 H+ [mitochondria] + NADH [mitochondria] + Ubiquinone-6 [mitochondria] => NAD+ [mitochondria] + Ubiquinol-6 [mitochondria] + 4 H+ [mitochondrial intermembrane space]

2. ATP synthase, Golgi Apparatus, EC 3.6.3.14
   3 H+ [cytosol] + ADP [Golgi Apparatus] + Phosphate [Golgi Apparatus] => ATP [Golgi Apparatus] + H2O [Golgi Apparatus] + 2 H+ [Golgi Apparatus]

3. NADH dehydrogenase, cytosolic/mitochondrial, EC 1.6.99.3
   H+ [cytosol] + NADH [cytosol] + Ubiquinone-6 [mitochondria] => NAD+ [cytosol] + Ubiquinol-6 [mitochondria]

4. NADH dehydrogenase, mitochondrial, EC 1.6.99.3
   H+ + NADH + Ubiquinone-6 => NAD+ + Ubiquinol-6  (mitochondria)

5. ATPase, EC 3.6.1.15, 3.6.1.3, 3.6.1.5
   H2O + ATP => H+ + Phosphate + ADP  (cytosol)

6. ATPase
   ATP + H2O => ADP + Phosphate + H+  (endoplasmic Reticulum)

7. ATPase
   ATP + H2O => ADP + Phosphate + H+  (Golgi Apparatus)

8. ATPase
   H2O + ATP => H+ + Phosphate + ADP  (mitochondria)

9. Alternative oxidase
   0.5 Oxygen + Ubiquinol-6 => H2O + Ubiquinone-6  (mitochondria)

10. NAD(P)H-flavin oxidoreductase
   H+ + NADPH + FMN => NADP + Reduced FMN  (cytosol)

11. ATP synthase, mitochondrial, EC 3.6.3.14
   Phosphate [mitochondria] + ADP [mitochondria] + 4 H+ [mitochondrial intermembrane space] => H2O [mitochondria] + 3 H+ [mitochondria] + ATP [mitochondria]

12. ATP synthase, vacuole, EC 3.6.3.14
   3 H+ [cytosol] + Phosphate [vacuole] + ADP [vacuole] => H2O [vacuole] + 2 H+ [vacuole] + ATP [vacuole]

13. inorganic diphosphatase, EC 3.6.1.1
   H2O + Diphosphate => H+ + 2 Phosphate  (cytosol)

14. inorganic diphosphatase, EC 3.6.1.1
   H2O + Diphosphate => H+ + 2 Phosphate  (mitochondria)

15. succinate dehydrogenase, EC 1.3.5.1
   Succinate + FAD <=> Fumarate + FADH2  (mitochondria)

16. succinate dehydrogenase (ubiquinone-6), mitochondrial, EC 1.3.5.1
   Ubiquinone-6 + FADH2 => Ubiquinol-6 + FAD  (mitochondria)

17. NADPH dehydrogenase, cytosolic/mitochondrial
   H+ [cytosol] + NADPH [cytosol] + Ubiquinone-6 [mitochondria] => NADP [cytosol] + Ubiquinol-6 [mitochondria]

18. ubiquinol-6 cytochrome c reductase
   2 H+ [mitochondria] + 2 Ferricytochrome c [mitochondria] + Ubiquinol-6 [mitochondria] => 2 Ferrocytochrome C [mitochondria] + Ubiquinone-6 [mitochondria] + 4 H+ [mitochondrial intermembrane space]

19. Cytochrome c peroxidase, mitochondrial
   2 H+ + H2O2 + 2 Ferrocytochrome C => 2 H2O + 2 Ferricytochrome c  (mitochondria)

20. cytochrome c oxidase, mitochondrial
   8 H+ [mitochondria] + 4 Ferrocytochrome C [mitochondria] + Oxygen [mitochondria] => 2 H2O [mitochondria] + 4 Ferricytochrome c [mitochondria] + 4 H+ [mitochondrial intermembrane space]